MYb176 (Mvgnu/glyclact): Methylglyoxal Metabolism
Organism: an organism or community that the file does not name
4 reactions and 13 genes.
The model file names no subsystems; reactions are grouped by the subsystem or pathway that their identifiers have in BiGG, VMH, KEGG or MetaCyc, so a group may be only a fragment of its pathway.

1. Methylglyoxal synthase, EC 4.2.3.3
   Dihydroxyacetone phosphate -> Methylglyoxal + Phosphate  (cytosol)
   Genes: GAPJFNCP_01650 (can also be spontaneous)

2. Aldose reductase (methylglyoxal), EC 1.1.1.-
   H+ + Methylglyoxal + NADPH -> Acetol cytosol + NADP+  (cytosol)
   Genes: GAPJFNCP_00218 or GAPJFNCP_00949 or GAPJFNCP_01365 or GAPJFNCP_02918 or GAPJFNCP_02929 or GAPJFNCP_03037 or GAPJFNCP_03056 or GAPJFNCP_03437 or GAPJFNCP_03492

3. Lactoylglutathione lyase, EC 4.4.1.5
   Reduced glutathione + Methylglyoxal -> (R)-S-Lactoylglutathione  (cytosol)
   Genes: GAPJFNCP_00221 or GAPJFNCP_02621

4. Hydroxyacylglutathione hydrolase, EC 3.1.2.6
   H2O + (R)-S-Lactoylglutathione -> Reduced glutathione + H+ + D-Lactate  (cytosol)
   Genes: GAPJFNCP_03442

Genes: GAPJFNCP_00218, GAPJFNCP_00949, GAPJFNCP_01365, GAPJFNCP_02918, GAPJFNCP_02929, GAPJFNCP_03037, GAPJFNCP_03056, GAPJFNCP_03437, GAPJFNCP_03492, GAPJFNCP_03442, GAPJFNCP_00221, GAPJFNCP_02621, GAPJFNCP_01650